MetaCyc:1,4-dihydroxy-2-naphthoate biosynthesis II (plants) in an organism or community that the file does not name
Subsystem of Model Exported from COBRA Toolbox (emilpaulitz/PCM), a genome-scale metabolic model of an organism or community that the file does not name. It holds 10 reactions and 2 genes.

1. 4-(2-carboxyphenyl)-4-oxobutanoyl-CoA dehydratase (cyclizing)
   2-Succinylbenzoyl-CoA → H2O, water + 1,4-Dihydroxy-2-naphthoyl-CoA  (chloroplast)
   Note: Evidence and GPR from Uniprot or BRENDA

2. 1,4-dihydroxy-2-naphthoyl-CoA hydrolase
   H2O, water + 1,4-Dihydroxy-2-naphthoyl-CoA → 4 H+, proton + 1,4-Dihydroxy-2-naphthoate + Coenzyme A  (chloroplast)

3. chorismate hydroxymutase
   2 H+, proton + Chorismate → Isochorismate  (chloroplast)
   Genes: ATAre_6_1G27400

4. chorismate hydroxymutase (reversible)
   Isochorismate → 2 H+, proton + Chorismate  (chloroplast)
   Genes: ATAre_6_1G27400

5. chorismate hydroxymutase
   2 H+, proton + Chorismate → Isochorismate  (chloroplast)
   Genes: ATAre_6_1G66360

6. chorismate hydroxymutase (reversible)
   Isochorismate → 2 H+, proton + Chorismate  (chloroplast)
   Genes: ATAre_6_1G66360

7. 1,4-dihydroxy-2-naphthoyl-CoA hydrolase (reversible)
   4 H+, proton + 1,4-Dihydroxy-2-naphthoate + Coenzyme A → H2O, water + 1,4-Dihydroxy-2-naphthoyl-CoA  (chloroplast)

8. 2-succinyl-5-enolpyruvyl-6-hydroxy-3-cyclohexene-1-carboxylate synthase
   alpha-Ketoglutarate, 2-Oxoglutarate + 2 H+, proton + Isochorismate → 2-Succinyl-5-enolpyruvyl-6-hydroxy-3-cyclohexene-1-carboxylate + CO2, carbon dioxide  (chloroplast)
   Note: Imported from aragem model, gpr from Uniprot

9. 2-succinyl-6-hydroxy-2,4-cyclohexadiene-1-carboxylate synthase
   2-Succinyl-5-enolpyruvyl-6-hydroxy-3-cyclohexene-1-carboxylate → Pyruvate + H+, proton + (1R,6R)-6-Hydroxy-2-succinylcyclohexa-2,4-diene-1-carboxylate  (chloroplast)
   Note: Imported from aragem model, gpr from Uniprot

10. (1R,6R)-6-hydroxy-2-succinylcyclohexa-2,4-diene-1-carboxylate hydrolyase (2-succinylbenzoate-forming)
   (1R,6R)-6-Hydroxy-2-succinylcyclohexa-2,4-diene-1-carboxylate → H2O, water + 2-Succinylbenzoate  (chloroplast)
   Note: Imported from aragem model, gpr from Uniprot

Genes: ATAre_6_1G27400, ATAre_6_1G66360